Sulfur metabolism in Coprothermobacter proteolyticus (strain ATCC 35245 / DSM 5265 / BT)
Subsystem of Path2Models BMID000000140838, a genome-scale metabolic model of Coprothermobacter proteolyticus (strain ATCC 35245 / DSM 5265 / BT). It holds 4 reactions and 5 genes.
The model assigns no subsystems; reactions are grouped by the KEGG pathway of their KEGG reaction, so a group may be only a fragment of its pathway. Arrows are two-way because the pipeline did not curate directions.

1. O3-acetyl-L-serine:hydrogen-sulfide 2-amino-2-carboxyethyltransferase, EC 2.5.1.47, 2.5.1.49, 2.5.1.65, 4.2.99.8
   acetate + L-cysteine zwitterion <-> O-acetyl-L-serine zwitterion + hydrogen sulfide  (intracellular)
   Genes: COPRO5265_0055 or MetaCyc_GH7M_55_MONOMER

2. acetyl-CoA:L-serine O-acetyltransferase, EC 2.3.1.30
   CoA + O-acetyl-L-serine zwitterion <-> acetyl-CoA(4-) + L-serine  (intracellular)
   Genes: COPRO5265_0054 or MetaCyc_GH7M_54_MONOMER

3. hydrogen-sulfide:NADP+ oxidoreductase, EC 1.8.1.2, 1.8.2.2
   3 H2O + 3 NADP(+) + hydrogen sulfide <-> 3 H(+) + 3 NADPH + HSO(3)(-)  (intracellular)

4. adenosine 3',5'-bisphosphate,sulfite:oxidized-thioredoxin oxidoreductase (3'-phosphoadenosine-5'-phosphosulfate -forming), EC 1.8.4.8
   H(+) + thioredoxin disulfide + adenosine 3',5'-bisphosphate + HSO(3)(-) <-> thioredoxin + 3'-phosphoadenosine-5'-phosphosulfate  (intracellular)
   Genes: MetaCyc_GH7M_1507_MONOMER

Genes: COPRO5265_0055, MetaCyc_GH7M_55_MONOMER, COPRO5265_0054, MetaCyc_GH7M_54_MONOMER, MetaCyc_GH7M_1507_MONOMER